# Cardiolipin Biosynthesis CL(i-15:0/18:2(9Z,11Z)/a-21:0/23:0) (SMP0703156)

Organism: Rattus norvegicus
Category: Metabolite Pathway / Metabolic
Propagated by homology from SMP0242426

## Description
Cardiolipin (CL) is an important component of the inner mitochondrial membrane where it constitutes about 20% of the total lipid composition. It is essential for the optimal function of numerous enzymes that are involved in mitochondrial energy metabolism (Wikipedia). Cardiolipin biosynthesis occurs mainly in the mitochondria, but there also exists an alternative synthesis route for CDP-diacylglycerol that takes place in the endoplasmic reticulum. This second route may supplement this pathway. All membrane-localized enzymes are coloured dark green in the image. First, dihydroxyacetone phosphate (or glycerone phosphate) from glycolysis is used by the cytosolic enzyme glycerol-3-phosphate dehydrogenase [NAD(+)] to synthesize sn-glycerol 3-phosphate. Second, the mitochondrial outer membrane enzyme glycerol-3-phosphate acyltransferase esterifies an acyl-group to the sn-1 position of sn-glycerol 3-phosphate to form 1-acyl-sn-glycerol 3-phosphate (lysophosphatidic acid or LPA). Third, the enzyme 1-acyl-sn-glycerol-3-phosphate acyltransferase converts LPA into phosphatidic acid (PA or 1,2-diacyl-sn-glycerol 3-phosphate) by esterifying an acyl-group to the sn-2 position of the glycerol backbone. PA is then transferred to the inner mitochondrial membrane to continue cardiolipin synthesis. Fourth, magnesium-dependent phosphatidate cytidylyltransferase catalyzes the conversion of PA into CDP-diacylglycerol. Fifth, CDP-diacylglycerol--glycerol-3-phosphate 3-phosphatidyltransferase synthesizes phosphatidylglycerophosphate (PGP). Sixth, phosphatidylglycerophosphatase and protein-tyrosine phosphatase dephosphorylates PGP to form phosphatidylglycerol (PG). Last, cardiolipin synthase catalyzes the synthesis of cardiolipin by transferring a phosphatidyl group from a second CDP-diacylglycerol to PG. It requires a divalent metal cation cofactor.

## References
PMID 15057822, PMID 22673903, PMID 15489334, PMID 15632090